One subsystem of CC (cumbof/muODE), a genome-scale metabolic model of an organism or community that the file does not name: 3 reactions and 3 genes.

1. malonyl-CoA carboxy-lyase (acetyl-CoA-forming), EC 4.1.1.9
   H+ + Malonyl-CoA => CO2 + Acetyl-CoA  (cytosol)
   Genes: CP102277_1_606

2. Methylmalonyl-CoA carboxy-lyase, EC 4.1.1.9
   Methylmalonyl-CoA => CO2 + Propionyl-CoA  (cytosol)
   Genes: (CP102277_1_1226 and CP102277_1_1229) or CP102277_1_606

3. methylmalonyl-CoA carboxy-lyase, EC 4.1.1.9
   H+ + L-methylmalonyl-CoA => CO2 + Propionyl-CoA  (cytosol)
   Genes: (CP102277_1_1226 and CP102277_1_1229) or CP102277_1_606

Subsystem: curacin A biosynthesis